Valine, leucine and isoleucine degradation in an organism or community that the file does not name
Subsystem of Model Exported from COBRA Toolbox (emilpaulitz/PCM), a genome-scale metabolic model of an organism or community that the file does not name. It holds 6 reactions and 1 gene.

1. L-Leucine:2-oxoglutarate aminotransferase (R01090), EC 2.6.1.42
   alpha-Ketoglutarate, 2-Oxoglutarate + L-Leucine + 0.0860859 prot_G00666 -> Glutamate + 4-Methyl-2-oxopentanoate  (chloroplast)
   Genes: ATws_4_3G45020
   Rhea 18321, 18322; KEGG R01090; MetaNetX MNXR192685

2. L-Leucine:2-oxoglutarate aminotransferase (reversible) (R01090_REV), EC 2.6.1.42
   Glutamate + 4-Methyl-2-oxopentanoate + 0.148806 prot_G00666 -> alpha-Ketoglutarate, 2-Oxoglutarate + L-Leucine  (chloroplast)
   Genes: ATws_4_3G45020
   Rhea 18321, 18322; KEGG R01090; MetaNetX MNXR192685

3. L-Valine:2-oxoglutarate aminotransferase (R01214), EC 2.6.1.42
   alpha-Ketoglutarate, 2-Oxoglutarate + L-Valine + 0.0846861 prot_G00666 -> Glutamate + 3-Methyl-2-oxobutanoate  (chloroplast)
   Genes: ATws_4_3G45020
   Rhea 24813, 24814; KEGG R01214; MetaNetX MNXR96230

4. L-Valine:2-oxoglutarate aminotransferase (reversible) (R01214_REV), EC 2.6.1.42
   Glutamate + 3-Methyl-2-oxobutanoate + 0.0598643 prot_G00666 -> alpha-Ketoglutarate, 2-Oxoglutarate + L-Valine  (chloroplast)
   Genes: ATws_4_3G45020
   Rhea 24813, 24814; KEGG R01214; MetaNetX MNXR96230

5. L-Isoleucine:2-oxoglutarate aminotransferase (R02199), EC 2.6.1.42
   alpha-Ketoglutarate, 2-Oxoglutarate + H+, proton + L-Isoleucine + 0.0598643 prot_G00666 -> Glutamate + (S)-3-Methyl-2-oxopentanoic acid  (chloroplast)
   Genes: ATws_4_3G45020
   Rhea 24801, 24802; KEGG R02199; MetaNetX MNXR198610

6. L-Isoleucine:2-oxoglutarate aminotransferase (reversible) (R02199_REV), EC 2.6.1.42
   Glutamate + (S)-3-Methyl-2-oxopentanoic acid + 0.0598643 prot_G00666 -> alpha-Ketoglutarate, 2-Oxoglutarate + H+, proton + L-Isoleucine  (chloroplast)
   Genes: ATws_4_3G45020
   Rhea 24801, 24802; KEGG R02199; MetaNetX MNXR198610